SRR9221915.asm1 (Gibbons-Lab/2021_microbiome_course_data): Alternate Carbon and Nitrogen source, Dipeptide Metabolism
Organism: an organism or community that the file does not name
13 reactions and 1 gene.
The model file names no subsystems; reactions are grouped by the subsystem or pathway that their identifiers have in BiGG, VMH, KEGG or MetaCyc, so a group may be only a fragment of its pathway.

reaction | equation | compartment | EC | gene rule | PMID
AMPTASEAH: Aminopeptidase  Ala His | L alaninylhistidine + H2O → L-Alanine + L-Histidine | cytosol | - | k141_54_530 | -
AMPTASEAL: Aminopeptidase  Ala Leu | L alaninylleucine + H2O → L-Alanine + L-Leucine | cytosol | - | k141_54_530 | -
LEULEULAPc: Hydrolysis of Leucylleucine in the small intestine for cellular uptake | H2O + Leucylleucine ⇌ 2 L-Leucine | cytosol | 3.4.13 | k141_54_530 | -
AMPTASEAT: Aminopeptidase  Ala Thr | L alaninylthreonine + H2O → L-Alanine + L-Threonine | cytosol | - | k141_54_530 | -
AMPTASEATRP: Aminopeptidase  Ala Trp | L alaninyltryptophan + H2O → L-Alanine + L-Tryptophan | cytosol | - | k141_54_530 | -
AMPTASEGGLN: Aminopeptidase  Gly Gln | L glycinylglutamine + H2O → L-Glutamine + Glycine | cytosol | - | k141_54_530 | -
AMPTASEGGLU: Aminopeptidase  Gly Glu | L glycinylglutamate + H2O → L-Glutamate + Glycine | cytosol | - | k141_54_530 | -
AMPTASEGM: Aminopeptidase  Gly Met | L Glycinylmethionine + H2O → Glycine + L-Methionine | cytosol | - | k141_54_530 | -
AMPTASEGS: Aminopeptidase  Gly Ser | L glycinylserine + H2O → Glycine + L-Serine | cytosol | - | k141_54_530 | -
AMPTASEHG: Aminopeptidase  His Gly | H2O + L histidinylglycine → Glycine + L-Histidine | cytosol | - | k141_54_530 | -
AMPTASEHH: Aminopeptidase  His His | H2O + L histidinylhistidine → 2 L-Histidine | cytosol | - | k141_54_530 | -
GLYGLYCNc: Hydrolysis of glycylycine for uptake | Glycylglycine + H2O → 2 Glycine | cytosol | - | k141_54_530 | -
GLYPHEHYc: Hydrolysis of glycylphenylalanine | Glycylphenylalanine + H2O → Glycine + L-Phenylalanine | cytosol | 3.4.11.2 | k141_54_530 | -